Pathway: Metabolic pathways - Shewanella sediminis (part 3 of 9)
KEGG pathway sse01100
Organism: Shewanella sediminis (Prokaryotes > Bacteria > other Gammaproteobacteria > Shewanella)
Derived from the reference map by orthology, which does not show that the pathway is active here.

[Thiamine biosynthesis, prokaryotes, AIR (+ DXP/tyrosine) => TMP/TPP (module M00127, complete in this genome)]
Step 2: Adenylyl-[sulfur-carrier protein] <=> Thiocarboxy-[sulfur-carrier protein]. [Enzyme]-S-sulfanylcysteine + Adenylyl-[sulfur-carrier protein] + Reduced acceptor <=> AMP + Thiocarboxy-[sulfur-carrier protein] + [Enzyme]-cysteine + Acceptor (R07461, EC 2.8.1.4). Catalysed by tRNA uracil 4-sulfurtransferase: Ssed_3324.
Step 3: New starting compound: L-Tyrosine <=> Iminoglycine. L-Tyrosine + S-Adenosyl-L-methionine + Reduced acceptor <=> Iminoglycine + 4-Cresol + 5'-Deoxyadenosine + L-Methionine + Acceptor (R10246, EC 4.1.99.19). Catalysed by 2-iminoacetate synthase: Ssed_2018.
Step 4: 1-Deoxy-D-xylulose 5-phosphate + Iminoglycine + Thiocarboxy-[sulfur-carrier protein] <=> 2-[(2R,5Z)-2-Carboxy-4-methylthiazol-5(2H)-ylidene]ethyl phosphate. 1-Deoxy-D-xylulose 5-phosphate + Iminoglycine + Thiocarboxy-[sulfur-carrier protein] <=> 2-[(2R,5Z)-2-Carboxy-4-methylthiazol-5(2H)-ylidene]ethyl phosphate + Sulfur-carrier protein + 2 H2O (R10247, EC 2.8.1.10). Catalysed by thiazole synthase: Ssed_2017.
Step 5: 2-[(2R,5Z)-2-Carboxy-4-methylthiazol-5(2H)-ylidene]ethyl phosphate <=> 2-(2-Carboxy-4-methylthiazol-5-yl)ethyl phosphate. Reaction R09977. No gene is listed for this step.
Step 6: New starting compound: Aminoimidazole ribotide <=> 4-Amino-2-methyl-5-(phosphooxymethyl)pyrimidine. Aminoimidazole ribotide + S-Adenosyl-L-methionine <=> 4-Amino-2-methyl-5-(phosphooxymethyl)pyrimidine + 5'-Deoxyadenosine + L-Methionine + Formate + CO (R03472, EC 4.1.99.17). Catalysed by phosphomethylpyrimidine synthase: Ssed_2013.
Step 7: 4-Amino-2-methyl-5-(phosphooxymethyl)pyrimidine <=> 4-Amino-5-hydroxymethyl-2-methylpyrimidine diphosphate. ATP + 4-Amino-2-methyl-5-(phosphooxymethyl)pyrimidine <=> ADP + 4-Amino-5-hydroxymethyl-2-methylpyrimidine diphosphate (R04509, EC 2.7.4.7). Catalysed by hydroxymethylpyrimidine kinase / phosphomethylpyrimidine kinase / thiamine-phosphate diphosphorylase: Ssed_2014.
Step 8: 4-Amino-5-hydroxymethyl-2-methylpyrimidine diphosphate + 2-(2-Carboxy-4-methylthiazol-5-yl)ethyl phosphate <=> Thiamin monophosphate. 4-Amino-5-hydroxymethyl-2-methylpyrimidine diphosphate + 2-(2-Carboxy-4-methylthiazol-5-yl)ethyl phosphate <=> Thiamin monophosphate + Diphosphate + CO2 (R10712, EC 2.5.1.3). Catalysed by hydroxymethylpyrimidine kinase / phosphomethylpyrimidine kinase / thiamine-phosphate diphosphorylase: Ssed_2014.
Step 9: Thiamin monophosphate <=> Thiamin diphosphate. ATP + Thiamin monophosphate <=> ADP + Thiamin diphosphate (R00617, EC 2.7.4.16). Catalysed by thiamine-monophosphate kinase: Ssed_1278.

[Deoxyribonucleotide biosynthesis, ADP/GDP/CDP/UDP => dATP/dGTP/dCTP/dUTP (module M00053, complete in this genome)]
Step 1: ADP <=> dADP. dADP + Thioredoxin disulfide + H2O <=> Thioredoxin + ADP (R02017, EC 1.17.4.1). Catalysed by ribonucleoside-diphosphate reductase alpha chain: Ssed_2306; ribonucleoside-diphosphate reductase beta chain: Ssed_2307.
Step 2: dADP <=> dATP. ATP + dADP <=> ADP + dATP (R01137, EC 2.7.4.6). Catalysed by nucleoside-diphosphate kinase: Ssed_2862.
Step 3: New starting compound: GDP <=> dGDP. dGDP + Thioredoxin disulfide + H2O <=> GDP + Thioredoxin (R02019, EC 1.17.4.1). Catalysed by ribonucleoside-diphosphate reductase alpha chain: Ssed_2306; ribonucleoside-diphosphate reductase beta chain: Ssed_2307.
Step 4: dGDP <=> dGTP. ATP + dGDP <=> ADP + dGTP (R01857, EC 2.7.4.6). Catalysed by nucleoside-diphosphate kinase: Ssed_2862.
Step 5: New starting compound: CDP <=> dCDP. dCDP + Thioredoxin disulfide + H2O <=> Thioredoxin + CDP (R02024, EC 1.17.4.1). Catalysed by ribonucleoside-diphosphate reductase alpha chain: Ssed_2306; ribonucleoside-diphosphate reductase beta chain: Ssed_2307.
Step 6: dCDP <=> dCTP. ATP + dCDP <=> ADP + dCTP (R02326, EC 2.7.4.6). Catalysed by nucleoside-diphosphate kinase: Ssed_2862.
Step 7: New starting compound: UDP <=> dUDP. dUDP + Thioredoxin disulfide + H2O <=> Thioredoxin + UDP (R02018, EC 1.17.4.1). Catalysed by ribonucleoside-diphosphate reductase alpha chain: Ssed_2306; ribonucleoside-diphosphate reductase beta chain: Ssed_2307.
Step 8: dUDP <=> dUTP. ATP + dUDP <=> ADP + dUTP (R02331, EC 2.7.4.6). Catalysed by nucleoside-diphosphate kinase: Ssed_2862.

[Gluconeogenesis, oxaloacetate => fructose-6P (module M00003, complete in this genome)]
Step 1: Oxaloacetate <=> Phosphoenolpyruvate. ATP + Oxaloacetate <=> ADP + Phosphoenolpyruvate + CO2 (R00341, EC 4.1.1.49). Catalysed by phosphoenolpyruvate carboxykinase (ATP): Ssed_4362.
Step 2: Phosphoenolpyruvate <=> 2-Phospho-D-glycerate. 2-Phospho-D-glycerate <=> Phosphoenolpyruvate + H2O (R00658, EC 4.2.1.11). Catalysed by enolase 1/2/3: Ssed_1290.
Step 3: 2-Phospho-D-glycerate <=> 3-Phospho-D-glycerate (R01518, EC 5.4.2.12). Catalysed by 2,3-bisphosphoglycerate-independent phosphoglycerate mutase: Ssed_4470.
Step 4: 3-Phospho-D-glycerate <=> 3-Phospho-D-glyceroyl phosphate. ATP + 3-Phospho-D-glycerate <=> ADP + 3-Phospho-D-glyceroyl phosphate (R01512, EC 2.7.2.3). Catalysed by phosphoglycerate kinase: Ssed_0876.
Step 5: 3-Phospho-D-glyceroyl phosphate <=> D-Glyceraldehyde 3-phosphate. D-Glyceraldehyde 3-phosphate + Orthophosphate + NAD+ <=> 3-Phospho-D-glyceroyl phosphate + NADH + H+ (R01061, EC 1.2.1.12). Catalysed by glyceraldehyde 3-phosphate dehydrogenase (phosphorylating): Ssed_2226, Ssed_2228.
Step 6: D-Glyceraldehyde 3-phosphate <=> Glycerone phosphate (R01015, EC 5.3.1.1). Catalysed by triosephosphate isomerase (TIM): Ssed_3393.
Step 7: Glycerone phosphate + D-Glyceraldehyde 3-phosphate <=> D-Fructose 1,6-bisphosphate. D-Fructose 1,6-bisphosphate <=> Glycerone phosphate + D-Glyceraldehyde 3-phosphate (R01068, EC 4.1.2.13). Catalysed by fructose-bisphosphate aldolase, class II: Ssed_0877.
Step 8: D-Fructose 1,6-bisphosphate <=> D-Fructose 6-phosphate. D-Fructose 1,6-bisphosphate + H2O <=> D-Fructose 6-phosphate + Orthophosphate (R00762, EC 3.1.3.11). Catalysed by fructose-1,6-bisphosphatase I: Ssed_0813.

[Ubiquinone biosynthesis, O2-independent, prokaryotes, chorismate (+ polyprenyl-PP) => ubiquinol (module M00989, complete in this genome)]
Step 1: Chorismate <=> 4-Hydroxybenzoate. Reaction R01302 (Ssed_4431), as in step 1 of module M00117.
Step 2: 4-Hydroxybenzoate + all-trans-Polyprenyl diphosphate <=> 4-Hydroxy-3-polyprenylbenzoate. Reaction R05000 (Ssed_0468), as in step 2 of module M00117.
Step 3: 4-Hydroxy-3-polyprenylbenzoate <=> 2-Polyprenylphenol. Reaction R04985 (Ssed_0505, Ssed_3911), as in step 3 of module M00117.
Step 4: 2-Polyprenylphenol <=> 2-Polyprenyl-6-hydroxyphenol. 2-Polyprenylphenol + Prephenate + Acceptor <=> 2-Polyprenyl-6-hydroxyphenol + Phenylpyruvate + CO2 + Reduced acceptor (R13439, EC 1.97.1.15). Catalysed by 2-(all-trans-polyprenyl)phenol 6-hydroxylase (prephenate) UbiU: Ssed_3350; 2-(all-trans-polyprenyl)phenol 6-hydroxylase (prephenate) UbiV: Ssed_3351.
Step 5: 2-Polyprenyl-6-hydroxyphenol <=> 2-Polyprenyl-6-methoxyphenol. Reaction R08769 (Ssed_2304, Ssed_4499), as in step 5 of module M00117.
Step 6: 2-Polyprenyl-6-methoxyphenol <=> 2-Methoxy-6-all-trans-polyprenyl-1,4-benzoquinol. 2-Polyprenyl-6-methoxyphenol + Prephenate + Acceptor <=> 2-Methoxy-6-all-trans-polyprenyl-1,4-benzoquinol + Phenylpyruvate + CO2 + Reduced acceptor (R13440, EC 1.97.1.15). Catalysed by 2-(all-trans-polyprenyl)phenol 6-hydroxylase (prephenate) UbiU: Ssed_3350; 2-(all-trans-polyprenyl)phenol 6-hydroxylase (prephenate) UbiV: Ssed_3351.
Step 7: 2-Methoxy-6-all-trans-polyprenyl-1,4-benzoquinol <=> 5-Methoxy-2-methyl-3-(all-trans-polyprenyl)benzene-1,4-diol. Reaction R09737 (Ssed_4096), as in step 7 of module M00117.
Step 8: 5-Methoxy-2-methyl-3-(all-trans-polyprenyl)benzene-1,4-diol <=> 3-Demethylubiquinol. 5-Methoxy-2-methyl-3-(all-trans-polyprenyl)benzene-1,4-diol + Prephenate + Acceptor <=> 3-Demethylubiquinol + Phenylpyruvate + CO2 + Reduced acceptor (R13441, EC 1.97.1.15). Catalysed by 2-(all-trans-polyprenyl)phenol 6-hydroxylase (prephenate) UbiU: Ssed_3350; 2-(all-trans-polyprenyl)phenol 6-hydroxylase (prephenate) UbiV: Ssed_3351.
Step 9: 3-Demethylubiquinol <=> Ubiquinol. Reaction R12657 (Ssed_2304, Ssed_4499), as in step 9 of module M00117.

[Methylcitrate cycle (module M00982, complete in this genome)]
Step 1: Oxaloacetate + Propanoyl-CoA <=> 2-Methylcitrate. 2-Methylcitrate + CoA <=> Propanoyl-CoA + Oxaloacetate + H2O (R00931, EC 2.3.3.5). Catalysed by 2-methylcitrate synthase: Ssed_2112.
Step 2: 2-Methylcitrate <=> 2-Methyl-trans-aconitate. 2-Methylcitrate <=> 2-Methyl-trans-aconitate + H2O (R11263, EC 4.2.1.117). Catalysed by 2-methylcitrate dehydratase (2-methyl-trans-aconitate forming): Ssed_2113.
Step 3: 2-Methyl-trans-aconitate <=> (Z)-But-2-ene-1,2,3-tricarboxylate (R11264, EC 5.3.3.-). Catalysed by 2-methylaconitate isomerase: Ssed_2114.
Step 4: (Z)-But-2-ene-1,2,3-tricarboxylate <=> (2S,3R)-3-Hydroxybutane-1,2,3-tricarboxylate. (2S,3R)-3-Hydroxybutane-1,2,3-tricarboxylate <=> (Z)-But-2-ene-1,2,3-tricarboxylate + H2O (R04425, EC 4.2.1.99). Catalysed by aconitate hydratase 2 / 2-methylisocitrate dehydratase: Ssed_0438.
Step 5: (2S,3R)-3-Hydroxybutane-1,2,3-tricarboxylate <=> Succinate. (2S,3R)-3-Hydroxybutane-1,2,3-tricarboxylate <=> Pyruvate + Succinate (R00409, EC 4.1.3.30). Catalysed by isocitrate/methylisocitrate lyase: Ssed_1415, Ssed_2353; methylisocitrate lyase: Ssed_2111.
Step 6: Succinate <=> Fumarate. Reaction R02164 (Ssed_4114, Ssed_2816, Ssed_2815, Ssed_2818, Ssed_2817, Ssed_4113, Ssed_4115, Ssed_4116), as in step 8 of module M00009.
Step 7: Fumarate <=> (S)-Malate. Reaction R01082 (Ssed_2358, Ssed_0703), as in step 9 of module M00009.
Step 8: (S)-Malate <=> Oxaloacetate. Reaction R00342 (Ssed_0952), as in step 10 of module M00009.

[Shikimate pathway, phosphoenolpyruvate + erythrose-4P => chorismate (module M00022, complete in this genome)]
Step 1: Phosphoenolpyruvate + D-Erythrose 4-phosphate <=> 2-Dehydro-3-deoxy-D-arabino-heptonate 7-phosphate. Phosphoenolpyruvate + D-Erythrose 4-phosphate + H2O <=> 2-Dehydro-3-deoxy-D-arabino-heptonate 7-phosphate + Orthophosphate (R01826, EC 2.5.1.54). Catalysed by 3-deoxy-7-phosphoheptulonate synthase: Ssed_0937, Ssed_1163, Ssed_1869.
Step 2: 2-Dehydro-3-deoxy-D-arabino-heptonate 7-phosphate <=> 3-Dehydroquinate. 2-Dehydro-3-deoxy-D-arabino-heptonate 7-phosphate <=> 3-Dehydroquinate + Orthophosphate (R03083, EC 4.2.3.4). Catalysed by 3-dehydroquinate synthase: Ssed_4264.
Step 3: 3-Dehydroquinate <=> 3-Dehydroshikimate. 3-Dehydroquinate <=> 3-Dehydroshikimate + H2O (R03084, EC 4.2.1.10). Catalysed by 3-dehydroquinate dehydratase II: Ssed_4088.
Step 4: 3-Dehydroshikimate <=> Shikimate. Shikimate + NADP+ <=> 3-Dehydroshikimate + NADPH + H+ (R02413, EC 1.1.1.25). Catalysed by shikimate dehydrogenase: Ssed_0043.
Step 5: Shikimate <=> Shikimate 3-phosphate. ATP + Shikimate <=> ADP + Shikimate 3-phosphate (R02412, EC 2.7.1.71). Catalysed by shikimate kinase: Ssed_4265.
Step 6: Shikimate 3-phosphate <=> 5-O-(1-Carboxyvinyl)-3-phosphoshikimate. Phosphoenolpyruvate + Shikimate 3-phosphate <=> Orthophosphate + 5-O-(1-Carboxyvinyl)-3-phosphoshikimate (R03460, EC 2.5.1.19). Catalysed by 3-phosphoshikimate 1-carboxyvinyltransferase: Ssed_2300.
Step 7: 5-O-(1-Carboxyvinyl)-3-phosphoshikimate <=> Chorismate. 5-O-(1-Carboxyvinyl)-3-phosphoshikimate <=> Chorismate + Orthophosphate (R01714, EC 4.2.3.5). Catalysed by chorismate synthase: Ssed_1638.

[Pyridoxal phosphate biosynthesis, erythrose-4P => pyridoxal-P (module M00124, complete in this genome)]
Step 1: D-Erythrose 4-phosphate <=> 4-Phospho-D-erythronate. D-Erythrose 4-phosphate + NAD+ + H2O <=> 4-Phospho-D-erythronate + NADH + H+ (R01825, EC 1.2.1.72). Catalysed by D-erythrose 4-phosphate dehydrogenase: Ssed_0875.
Step 2: 4-Phospho-D-erythronate <=> 2-Oxo-3-hydroxy-4-phosphobutanoate. 4-Phospho-D-erythronate + NAD+ <=> 2-Oxo-3-hydroxy-4-phosphobutanoate + NADH + H+ (R04210, EC 1.1.1.290). Catalysed by erythronate-4-phosphate dehydrogenase: Ssed_1649.
Step 3: 2-Oxo-3-hydroxy-4-phosphobutanoate <=> O-Phospho-4-hydroxy-L-threonine. O-Phospho-4-hydroxy-L-threonine + 2-Oxoglutarate <=> 2-Oxo-3-hydroxy-4-phosphobutanoate + L-Glutamate (R05085, EC 2.6.1.52). Catalysed by phosphoserine aminotransferase: Ssed_2302.
Step 4: O-Phospho-4-hydroxy-L-threonine <=> 2-Amino-3-oxo-4-phosphonooxybutyrate. O-Phospho-4-hydroxy-L-threonine + NAD+ <=> 2-Amino-3-oxo-4-phosphonooxybutyrate + NADH + H+ (R05681, EC 1.1.1.262). Catalysed by 4-hydroxythreonine-4-phosphate dehydrogenase: Ssed_0965.
Step 5: 2-Amino-3-oxo-4-phosphonooxybutyrate <=> 3-Amino-2-oxopropyl phosphate. 2-Amino-3-oxo-4-phosphonooxybutyrate <=> 3-Amino-2-oxopropyl phosphate + CO2 (R07406, EC 1.1.1.262). Catalysed by 4-hydroxythreonine-4-phosphate dehydrogenase: Ssed_0965.
Step 6: 3-Amino-2-oxopropyl phosphate <=> Pyridoxine phosphate. 3-Amino-2-oxopropyl phosphate + 1-Deoxy-D-xylulose 5-phosphate <=> Pyridoxine phosphate + Orthophosphate + 2 H2O (R05838, EC 2.6.99.2). Catalysed by pyridoxine 5-phosphate synthase: Ssed_1151.
Step 7: Pyridoxine phosphate <=> Pyridoxal phosphate. Pyridoxine phosphate + Oxygen <=> Hydrogen peroxide + Pyridoxal phosphate (R00278, EC 1.4.3.5). Catalysed by pyridoxamine 5'-phosphate oxidase: Ssed_2606.

[UDP-MurNAc biosynthesis, Fru-6P => UDP-MurNAc (module M00995, complete in this genome)]
Step 1: D-Fructose 6-phosphate <=> D-Glucosamine 6-phosphate. L-Glutamine + D-Fructose 6-phosphate <=> L-Glutamate + D-Glucosamine 6-phosphate (R00768, EC 2.6.1.16). Catalysed by glutamine---fructose-6-phosphate transaminase (isomerizing): Ssed_4481.
Step 2: D-Glucosamine 6-phosphate <=> alpha-D-Glucosamine 1-phosphate. alpha-D-Glucosamine 1-phosphate <=> D-Glucosamine 6-phosphate (R02060, EC 5.4.2.10). Catalysed by phosphoglucosamine mutase: Ssed_3394.
Step 3: alpha-D-Glucosamine 1-phosphate <=> N-Acetyl-alpha-D-glucosamine 1-phosphate. Acetyl-CoA + alpha-D-Glucosamine 1-phosphate <=> CoA + N-Acetyl-alpha-D-glucosamine 1-phosphate (R05332, EC 2.3.1.157). Catalysed by bifunctional UDP-N-acetylglucosamine pyrophosphorylase / glucosamine-1-phosphate N-acetyltransferase: Ssed_4484.
Step 4: N-Acetyl-alpha-D-glucosamine 1-phosphate <=> UDP-N-acetyl-alpha-D-glucosamine. UTP + N-Acetyl-alpha-D-glucosamine 1-phosphate <=> Diphosphate + UDP-N-acetyl-alpha-D-glucosamine (R00416, EC 2.7.7.23). Catalysed by bifunctional UDP-N-acetylglucosamine pyrophosphorylase / glucosamine-1-phosphate N-acetyltransferase: Ssed_4484.
Step 5: UDP-N-acetyl-alpha-D-glucosamine <=> UDP-N-acetyl-3-(1-carboxyvinyl)-D-glucosamine. Phosphoenolpyruvate + UDP-N-acetyl-alpha-D-glucosamine <=> UDP-N-acetyl-3-(1-carboxyvinyl)-D-glucosamine + Orthophosphate (R00660, EC 2.5.1.7). Catalysed by UDP-N-acetylglucosamine 1-carboxyvinyltransferase: Ssed_0739.
Step 6: UDP-N-acetyl-3-(1-carboxyvinyl)-D-glucosamine <=> UDP-N-acetylmuramate. UDP-N-acetylmuramate + NAD+ <=> UDP-N-acetyl-3-(1-carboxyvinyl)-D-glucosamine + NADH + H+ (R03191, EC 1.3.1.98). Catalysed by UDP-N-acetylmuramate dehydrogenase: Ssed_4335. Alternatively: UDP-N-acetylmuramate + NADP+ <=> UDP-N-acetyl-3-(1-carboxyvinyl)-D-glucosamine + NADPH + H+ (R03192, EC 1.3.1.98). Catalysed by UDP-N-acetylmuramate dehydrogenase: Ssed_4335.

[Tryptophan biosynthesis, chorismate => tryptophan (module M00023, complete in this genome)]
Step 1: Chorismate <=> Anthranilate. Chorismate + Ammonia <=> Anthranilate + Pyruvate + H2O (R00985, EC 4.1.3.27). Catalysed by anthranilate synthase component I: Ssed_1686; anthranilate synthase component II: Ssed_1685. Alternatively: Chorismate + L-Glutamine <=> Anthranilate + Pyruvate + L-Glutamate (R00986, EC 4.1.3.27). Catalysed by anthranilate synthase component I: Ssed_1686; anthranilate synthase component II: Ssed_1685.
Step 2: Anthranilate <=> N-(5-Phospho-D-ribosyl)anthranilate. N-(5-Phospho-D-ribosyl)anthranilate + Diphosphate <=> Anthranilate + 5-Phospho-alpha-D-ribose 1-diphosphate (R01073, EC 2.4.2.18). Catalysed by anthranilate phosphoribosyltransferase: Ssed_1684.
Step 3: N-(5-Phospho-D-ribosyl)anthranilate <=> 1-(2-Carboxyphenylamino)-1-deoxy-D-ribulose 5-phosphate (R03509, EC 5.3.1.24). Catalysed by indole-3-glycerol phosphate synthase / phosphoribosylanthranilate isomerase: Ssed_1683.
Step 4: 1-(2-Carboxyphenylamino)-1-deoxy-D-ribulose 5-phosphate <=> Indoleglycerol phosphate. 1-(2-Carboxyphenylamino)-1-deoxy-D-ribulose 5-phosphate <=> Indoleglycerol phosphate + CO2 + H2O (R03508, EC 4.1.1.48). Catalysed by indole-3-glycerol phosphate synthase / phosphoribosylanthranilate isomerase: Ssed_1683.
Step 5: Indoleglycerol phosphate <=> L-Tryptophan. L-Serine + Indoleglycerol phosphate <=> L-Tryptophan + D-Glyceraldehyde 3-phosphate + H2O (R02722, EC 4.2.1.20). Catalysed by tryptophan synthase alpha chain: Ssed_1681; tryptophan synthase beta chain: Ssed_1682, Ssed_3216.

[Glyoxylate cycle (module M00012, complete in this genome)]
Step 1: Acetyl-CoA + Oxaloacetate <=> Citrate. Reaction R00351 (Ssed_2819, Ssed_2112), as in step 1 of module M00009.
Step 2: Citrate <=> cis-Aconitate. Reaction R01325 (Ssed_0438), as in step 2 of module M00009.
Step 3: cis-Aconitate <=> Isocitrate. Reaction R01900 (Ssed_0438), as in step 2 of module M00009.
Step 4: Isocitrate <=> Glyoxylate. Isocitrate <=> Succinate + Glyoxylate (R00479, EC 4.1.3.1). Catalysed by isocitrate/methylisocitrate lyase: Ssed_1415, Ssed_2353.
Step 5: Acetyl-CoA + Glyoxylate <=> (S)-Malate. (S)-Malate + CoA <=> Acetyl-CoA + H2O + Glyoxylate (R00472, EC 2.3.3.9). Catalysed by malate synthase: Ssed_1414, Ssed_2351.
Step 6: (S)-Malate <=> Oxaloacetate. Reaction R00342 (Ssed_0952), as in step 10 of module M00009.

[Und-P-alpha-L-Ara4N biosynthesis, UDP-Glc => UDP-L-Ara4FN => Und-P-alpha-L-Ara4N (module M00761, complete in this genome)]
Step 1: UDP-glucose <=> UDP-glucuronate. UDP-glucose + H2O + 2 NAD+ <=> UDP-glucuronate + 2 NADH + 2 H+ (R00286, EC 1.1.1.22). Catalysed by UDPglucose 6-dehydrogenase: Ssed_0919.
Step 2: UDP-glucuronate <=> UDP-L-Ara4O. UDP-glucuronate + NAD+ <=> UDP-L-Ara4O + CO2 + NADH + H+ (R07658, EC 1.1.1.305). Catalysed by UDP-4-amino-4-deoxy-L-arabinose formyltransferase / UDP-glucuronic acid dehydrogenase (UDP-4-keto-hexauronic acid decarboxylating): Ssed_0924.
Step 3: UDP-L-Ara4O <=> UDP-L-Ara4N. UDP-L-Ara4O + L-Glutamate <=> UDP-L-Ara4N + 2-Oxoglutarate (R07659, EC 2.6.1.87). Catalysed by UDP-4-amino-4-deoxy-L-arabinose-oxoglutarate aminotransferase: Ssed_0926.
Step 4: UDP-L-Ara4N <=> UDP-L-Ara4FN. 10-Formyltetrahydrofolate + UDP-L-Ara4N <=> Tetrahydrofolate + UDP-L-Ara4FN (R07660, EC 2.1.2.13). Catalysed by UDP-4-amino-4-deoxy-L-arabinose formyltransferase / UDP-glucuronic acid dehydrogenase (UDP-4-keto-hexauronic acid decarboxylating): Ssed_0924.
Step 5: UDP-L-Ara4FN <=> Undecaprenyl phosphate alpha-L-Ara4FN. UDP-L-Ara4FN + di-trans,poly-cis-Undecaprenyl phosphate <=> Undecaprenyl phosphate alpha-L-Ara4FN + UDP (R07661, EC 2.4.2.53). Catalysed by undecaprenyl-phosphate 4-deoxy-4-formamido-L-arabinose transferase: Ssed_0925.
Step 6: Undecaprenyl phosphate alpha-L-Ara4FN <=> Undecaprenyl phosphate alpha-L-Ara4N. Undecaprenyl phosphate alpha-L-Ara4FN + H2O <=> Undecaprenyl phosphate alpha-L-Ara4N + Formate (R07662, EC 3.5.1.-). Catalysed by undecaprenyl phosphate-alpha-L-ara4FN deformylase: Ssed_0923.

[Pyrimidine deoxyribonucleotide biosynthesis, UDP => dTTP (module M00938, complete in this genome)]
Step 1: UDP <=> dUDP. Reaction R02018 (Ssed_2306, Ssed_2307), as in step 7 of module M00053.
Step 2: dUDP <=> dUTP. Reaction R02331 (Ssed_2862), as in step 8 of module M00053.
Step 3: dUTP <=> dUMP. dUTP + H2O <=> dUMP + Diphosphate (R02100, EC 3.6.1.23). Catalysed by dUTP diphosphatase: Ssed_0383.
Step 4: dUMP <=> dTMP. dUMP + 5,10-Methylenetetrahydrofolate <=> Dihydrofolate + dTMP (R02101, EC 2.1.1.45). Catalysed by thymidylate synthase: Ssed_1135.
Step 5: dTMP <=> dTDP. ATP + dTMP <=> ADP + dTDP (R02094, EC 2.7.4.9). Catalysed by dTMP kinase: Ssed_2648.
Step 6: dTDP <=> dTTP. ATP + dTDP <=> ADP + dTTP (R02093, EC 2.7.4.6). Catalysed by nucleoside-diphosphate kinase: Ssed_2862.

[Ornithine biosynthesis, glutamate => ornithine (module M00028, complete in this genome)]
Step 1: L-Glutamate <=> N-Acetyl-L-glutamate. Acetyl-CoA + L-Glutamate <=> CoA + N-Acetyl-L-glutamate (R00259, EC 2.3.1.1). Catalysed by amino-acid N-acetyltransferase: Ssed_0388.
Step 2: N-Acetyl-L-glutamate <=> N-Acetyl-L-glutamate 5-phosphate. ATP + N-Acetyl-L-glutamate <=> ADP + N-Acetyl-L-glutamate 5-phosphate (R02649, EC 2.7.2.8). Catalysed by acetylglutamate kinase: Ssed_4275.
Step 3: N-Acetyl-L-glutamate 5-phosphate <=> N-Acetyl-L-glutamate 5-semialdehyde. N-Acetyl-L-glutamate 5-semialdehyde + Orthophosphate + NADP+ <=> N-Acetyl-L-glutamate 5-phosphate + NADPH + H+ (R03443, EC 1.2.1.38). Catalysed by N-acetyl-gamma-glutamyl-phosphate reductase: Ssed_4276.
Step 4: N-Acetyl-L-glutamate 5-semialdehyde <=> N-Acetylornithine. N-Acetylornithine + 2-Oxoglutarate <=> N-Acetyl-L-glutamate 5-semialdehyde + L-Glutamate (R02283, EC 2.6.1.11). Catalysed by acetylornithine/N-succinyldiaminopimelate aminotransferase: Ssed_0809.
Step 5: N-Acetylornithine <=> L-Ornithine. N-Acetylornithine + H2O <=> Acetate + L-Ornithine (R00669, EC 3.5.1.16). Catalysed by acetylornithine deacetylase: Ssed_4277.

[Guanine ribonucleotide biosynthesis, IMP => GDP,GTP (module M00050, complete in this genome)]
Step 1: IMP <=> Xanthosine 5'-phosphate. IMP + NAD+ + H2O <=> Xanthosine 5'-phosphate + NADH + H+ (R01130, EC 1.1.1.205). Catalysed by IMP dehydrogenase: Ssed_3124.
Step 2: Xanthosine 5'-phosphate <=> GMP. ATP + Xanthosine 5'-phosphate + Ammonia <=> AMP + Diphosphate + GMP (R01230, EC 6.3.5.2). Catalysed by GMP synthase (glutamine-hydrolysing): Ssed_3123. Alternatively: ATP + Xanthosine 5'-phosphate + L-Glutamine + H2O <=> AMP + Diphosphate + GMP + L-Glutamate (R01231, EC 6.3.5.2). Catalysed by GMP synthase (glutamine-hydrolysing): Ssed_3123.
Step 3: GMP <=> GDP. ATP + GMP <=> ADP + GDP (R00332, EC 2.7.4.8). Catalysed by guanylate kinase: Ssed_0336.
Step 4: GDP <=> GTP. ATP + GDP <=> ADP + GTP (R00330, EC 2.7.4.6). Catalysed by nucleoside-diphosphate kinase: Ssed_2862.

[Pyrimidine ribonucleotide biosynthesis, UMP => UDP/UTP,CDP/CTP (module M00052, complete in this genome)]
Step 1: UMP <=> UDP. ATP + UMP <=> ADP + UDP (R00158, EC 2.7.4.22). Catalysed by uridylate kinase: Ssed_3159.
Step 2: UDP <=> UTP. ATP + UDP <=> ADP + UTP (R00156, EC 2.7.4.6). Catalysed by nucleoside-diphosphate kinase: Ssed_2862.
Step 3: UTP <=> CTP. ATP + UTP + Ammonia <=> ADP + Orthophosphate + CTP (R00571, EC 6.3.4.2). Catalysed by CTP synthase: Ssed_1289. Alternatively: ATP + UTP + L-Glutamine + H2O <=> ADP + Orthophosphate + CTP + L-Glutamate (R00573, EC 6.3.4.2). Catalysed by CTP synthase: Ssed_1289.
Step 4: CTP <=> CDP. ATP + CDP <=> ADP + CTP (R00570, EC 2.7.4.6). Catalysed by nucleoside-diphosphate kinase: Ssed_2862.

[NAD biosynthesis, aspartate => quinolinate => NAD (module M00115, complete in this genome)]
Step 1: L-Aspartate <=> Iminoaspartate. L-Aspartate + Oxygen <=> Iminoaspartate + Hydrogen peroxide (R00481, EC 1.4.3.16). Catalysed by L-aspartate oxidase: Ssed_1141.
Step 2: Iminoaspartate <=> Quinolinate. Quinolinate + 2 H2O + Orthophosphate <=> Iminoaspartate + Glycerone phosphate (R04292, EC 2.5.1.72). Catalysed by quinolinate synthase: Ssed_2326.
Step 3: Quinolinate <=> Nicotinate D-ribonucleotide. Nicotinate D-ribonucleotide + Diphosphate + CO2 <=> Quinolinate + 5-Phospho-alpha-D-ribose 1-diphosphate (R03348, EC 2.4.2.19). Catalysed by nicotinate-nucleotide pyrophosphorylase (carboxylating): Ssed_0427.
Step 4: Nicotinate D-ribonucleotide <=> Deamino-NAD+. ATP + Nicotinate D-ribonucleotide <=> Diphosphate + Deamino-NAD+ (R03005, EC 2.7.7.18). Catalysed by nicotinate-nucleotide adenylyltransferase: Ssed_3482.
Step 5: Deamino-NAD+ <=> NAD+. ATP + Deamino-NAD+ + Ammonia <=> AMP + Diphosphate + NAD+ (R00189, EC 6.3.1.5). Catalysed by NAD+ synthase: Ssed_1802, Ssed_2324.

[Coenzyme A biosynthesis, pantothenate => CoA (module M00120, complete in this genome)]
Step 1: Pantothenate <=> D-4'-Phosphopantothenate. ATP + Pantothenate <=> ADP + D-4'-Phosphopantothenate (R03018, EC 2.7.1.33). Catalysed by type I pantothenate kinase: Ssed_4333.
Step 2: D-4'-Phosphopantothenate <=> (R)-4'-Phosphopantothenoyl-L-cysteine. CTP + D-4'-Phosphopantothenate + L-Cysteine <=> CMP + Diphosphate + (R)-4'-Phosphopantothenoyl-L-cysteine (R04231, EC 6.3.2.5). Catalysed by phosphopantothenoylcysteine decarboxylase / phosphopantothenate---cysteine ligase: Ssed_0384.
Step 3: (R)-4'-Phosphopantothenoyl-L-cysteine <=> Pantetheine 4'-phosphate. (R)-4'-Phosphopantothenoyl-L-cysteine <=> Pantetheine 4'-phosphate + CO2 (R03269, EC 4.1.1.36). Catalysed by phosphopantothenoylcysteine decarboxylase / phosphopantothenate---cysteine ligase: Ssed_0384.
Step 4: Pantetheine 4'-phosphate <=> Dephospho-CoA. ATP + Pantetheine 4'-phosphate <=> Diphosphate + Dephospho-CoA (R03035, EC 2.7.7.3). Catalysed by pantetheine-phosphate adenylyltransferase: Ssed_0115.
Step 5: Dephospho-CoA <=> CoA. ATP + Dephospho-CoA <=> ADP + CoA (R00130, EC 2.7.1.24). Catalysed by dephospho-CoA kinase: Ssed_0422.

[Biotin biosynthesis, pimeloyl-ACP/CoA => biotin (module M00123, complete in this genome)]
Step 1: Pimeloyl-[acyl-carrier protein] <=> 8-Amino-7-oxononanoate. Pimeloyl-[acyl-carrier protein] + L-Alanine <=> 8-Amino-7-oxononanoate + Acyl-carrier protein + CO2 (R10124, EC 2.3.1.47). Catalysed by 8-amino-7-oxononanoate synthase: Ssed_2775.
Step 2: New starting compound: Pimeloyl-CoA <=> 8-Amino-7-oxononanoate. Pimeloyl-CoA + L-Alanine <=> 8-Amino-7-oxononanoate + CoA + CO2 (R03210, EC 2.3.1.47). Catalysed by 8-amino-7-oxononanoate synthase: Ssed_2775.
Step 3: 8-Amino-7-oxononanoate <=> 7,8-Diaminononanoate. S-Adenosyl-L-methionine + 8-Amino-7-oxononanoate <=> S-Adenosyl-4-methylthio-2-oxobutanoate + 7,8-Diaminononanoate (R03231, EC 2.6.1.62). Catalysed by adenosylmethionine---8-amino-7-oxononanoate aminotransferase: Ssed_2777.
Step 4: 7,8-Diaminononanoate <=> Dethiobiotin. ATP + 7,8-Diaminononanoate + CO2 <=> ADP + Orthophosphate + Dethiobiotin (R03182, EC 6.3.3.3). Catalysed by dethiobiotin synthetase: Ssed_2773.
Step 5: Dethiobiotin <=> Biotin. Dethiobiotin + Sulfur donor + 2 S-Adenosyl-L-methionine + 2 e- + 2 H+ <=> Biotin + 2 L-Methionine + 2 5'-Deoxyadenosine (R01078, EC 2.8.1.6). Catalysed by biotin synthase: Ssed_2776.

[Dissimilatory nitrate reduction, nitrate => ammonia (module M00530, complete in this genome)]
Step 1: Nitrate <=> Nitrite. Nitrite + Acceptor + H2O <=> Nitrate + Reduced acceptor (R00798, EC 1.7.99.-). Catalysed by nitrate reductase / nitrite oxidoreductase, alpha subunit: Ssed_1954; nitrate reductase / nitrite oxidoreductase, beta subunit: Ssed_1955; nitrate reductase gamma subunit: Ssed_1957; nitrate reductase (cytochrome): Ssed_1913, Ssed_3957; nitrate reductase (cytochrome), electron transfer subunit: Ssed_1914, Ssed_3960. Alternatively: Nitrate + Hydroquinone <=> Nitrite + Quinone + H2O (R09497, EC 1.7.5.1). Catalysed by nitrate reductase / nitrite oxidoreductase, alpha subunit: Ssed_1954; nitrate reductase / nitrite oxidoreductase, beta subunit: Ssed_1955; nitrate reductase gamma subunit: Ssed_1957. Alternatively: 2 Ferrocytochrome + Nitrate <=> 2 Ferricytochrome + Nitrite + H2O (R03071, EC 1.9.6.1). Catalysed by nitrate reductase (cytochrome): Ssed_1913, Ssed_3957.
Step 2: Nitrite <=> Ammonia. Ammonia + 3 NAD+ + 2 H2O <=> Nitrite + 3 NADH + 3 H+ (R00787, EC 1.7.1.15). Catalysed by nitrite reductase (NADH) large subunit: Ssed_2765; nitrite reductase (NADH) small subunit: Ssed_2764. Alternatively: Ammonia + 2 H2O + 6 Ferricytochrome c <=> Nitrite + 6 Ferrocytochrome c + 6 H+ (R05712, EC 1.7.2.2). Catalysed by nitrite reductase (cytochrome c-552): Nitrite reductase (cytochrome (Ssed_0688), Nitrite reductase (cytochrome (Ssed_0931), Nitrite reductase (cytochrome (Ssed_3653), Nitrite reductase (cytochrome (Ssed_3744).

[Molybdenum cofactor biosynthesis, GTP => molybdenum cofactor (module M00880, complete in this genome)]
Step 1: GTP <=> (8S)-3',8-Cyclo-7,8-dihydroguanosine 5'-triphosphate. GTP + S-Adenosyl-L-methionine + Reduced acceptor <=> (8S)-3',8-Cyclo-7,8-dihydroguanosine 5'-triphosphate + 5'-Deoxyadenosine + L-Methionine + Acceptor (R09394, EC 4.1.99.22). Catalysed by GTP 3',8-cyclase: Ssed_0119, Ssed_4402.
Step 2: (8S)-3',8-Cyclo-7,8-dihydroguanosine 5'-triphosphate <=> Precursor Z. (8S)-3',8-Cyclo-7,8-dihydroguanosine 5'-triphosphate + H2O <=> Precursor Z + Diphosphate (R11372, EC 4.6.1.17). Catalysed by cyclic pyranopterin monophosphate synthase: Ssed_4400.
Step 3: Precursor Z <=> Molybdopterin. Precursor Z + 2 Thiocarboxy-[sulfur-carrier protein] <=> Molybdopterin + 2 Sulfur-carrier protein (R09395, EC 2.8.1.12). Catalysed by molybdopterin synthase catalytic subunit: Ssed_4398.
Step 4: Molybdopterin <=> Adenylated molybdopterin. ATP + Molybdopterin <=> Diphosphate + Adenylated molybdopterin (R09726, EC 2.7.7.75). Catalysed by molybdopterin adenylyltransferase: Ssed_4401; molybdopterin adenylyltransferase: Ssed_4464.
Step 5: Adenylated molybdopterin <=> Molybdoenzyme molybdenum cofactor. Adenylated molybdopterin + Molybdate <=> Molybdoenzyme molybdenum cofactor + AMP + H2O (R09735, EC 2.10.1.1). Catalysed by molybdopterin molybdotransferase: Ssed_0120, Ssed_4377.

[UDP-ManNAc3NAcA biosynthesis, UDP-GlcNAc => UDP-ManNAc3NAcA (module M01035, complete in this genome)]
Step 1: UDP-N-acetyl-alpha-D-glucosamine <=> UDP-N-acetyl-2-amino-2-deoxy-D-glucuronate. UDP-N-acetyl-alpha-D-glucosamine + 2 NAD+ + H2O <=> UDP-N-acetyl-2-amino-2-deoxy-D-glucuronate + 2 NADH + 2 H+ (R00421, EC 1.1.1.136). Catalysed by UDP-N-acetyl-D-glucosamine/UDP-N-acetyl-D-galactosamine dehydrogenase: Ssed_2973.
Step 2: UDP-N-acetyl-2-amino-2-deoxy-D-glucuronate <=> UDP-2-acetamido-2-deoxy-alpha-D-ribo-hex-3-uluronate. UDP-N-acetyl-2-amino-2-deoxy-D-glucuronate + NAD+ <=> UDP-2-acetamido-2-deoxy-alpha-D-ribo-hex-3-uluronate + NADH + H+ (R10140, EC 1.1.1.335). Catalysed by UDP-N-acetyl-2-amino-2-deoxyglucuronate dehydrogenase: Ssed_2972.
